A KEGG organism pathway
Organism: Pyrodictium abyssi (Prokaryotes > Archaea > Thermoproteota > Pyrodictium) (part 1 of 2)
Genes are placed on KEGG's reference pathway by orthology. The organism may not use every step.

[Reaction sequence 1 (genes listed for only part of it)]
(1) Acetyl-CoA <=> Acetoacetyl-CoA. 2 Acetyl-CoA <=> CoA + Acetoacetyl-CoA (R00238, EC 2.3.1.9). Catalysed by acetyl-CoA C-acetyltransferase: PABY_01510, PABY_23210, PABY_23940.
(2) Acetoacetyl-CoA + Acetyl-CoA <=> (S)-3-Hydroxy-3-methylglutaryl-CoA. (S)-3-Hydroxy-3-methylglutaryl-CoA + CoA <=> Acetyl-CoA + H2O + Acetoacetyl-CoA (R01978, EC 2.3.3.10). Catalysed by hydroxymethylglutaryl-CoA synthase: PABY_23930.
(3) (S)-3-Hydroxy-3-methylglutaryl-CoA <=> (R)-Mevalonate. (R)-Mevalonate + CoA + 2 NADP+ <=> (S)-3-Hydroxy-3-methylglutaryl-CoA + 2 NADPH + 2 H+ (R02082, EC 1.1.1.34). Catalysed by hydroxymethylglutaryl-CoA reductase (NADPH): hmgA (PABY_23980).
(4) (R)-Mevalonate <=> (R)-5-Phosphomevalonate. ATP + (R)-Mevalonate <=> ADP + (R)-5-Phosphomevalonate (R02245, EC 2.7.1.36). Catalysed by mevalonate kinase: PABY_16080.
(5) (R)-5-Phosphomevalonate <=> trans-Anhydromevalonate 5-phosphate. (R)-5-Phosphomevalonate <=> trans-Anhydromevalonate 5-phosphate + H2O (R12894, EC 4.2.1.182). Catalysed by phosphomecalonate degydratase small subunit: PABY_02540; phosphomecalonate degydratase large subunit: PABY_02550.
(6) trans-Anhydromevalonate 5-phosphate <=> Isopentenyl phosphate. trans-Anhydromevalonate 5-phosphate <=> Isopentenyl phosphate + CO2 (R12895, EC 4.1.1.126). Catalysed by flavin prenyltransferase: PABY_03380; anhydromevalonate phosphate decarboxylase: PABY_02560.
(7) From the product of step 3: (R)-Mevalonate <=> (R)-Mevalonate 3-phosphate. Reaction R10779. No gene is listed for this step.
(8) (R)-Mevalonate 3-phosphate <=> (R)-Mevalonate 3,5-bisphosphate. Reaction R10780. No gene is listed for this step.
(9) (R)-Mevalonate 3,5-bisphosphate <=> Isopentenyl phosphate. Reaction R10781. No gene is listed for this step.
(10) Isopentenyl phosphate <=> Isopentenyl diphosphate. ATP + Isopentenyl phosphate <=> ADP + Isopentenyl diphosphate (R10093, EC 2.7.4.26). Catalysed by isopentenyl phosphate kinase: PABY_20520.
(11) Isopentenyl diphosphate <=> Dimethylallyl diphosphate (R01123, EC 5.3.3.2). Catalysed by isopentenyl-diphosphate Delta-isomerase: fni (PABY_20510).

[Reaction sequence 2]
(1) Phosphoenolpyruvate + D-Erythrose 4-phosphate <=> 2-Dehydro-3-deoxy-D-arabino-heptonate 7-phosphate. Phosphoenolpyruvate + D-Erythrose 4-phosphate + H2O <=> 2-Dehydro-3-deoxy-D-arabino-heptonate 7-phosphate + Orthophosphate (R01826, EC 2.5.1.54). Catalysed by 3-deoxy-7-phosphoheptulonate synthase: aroF (PABY_07570).
(2) 2-Dehydro-3-deoxy-D-arabino-heptonate 7-phosphate <=> 3-Dehydroquinate. 2-Dehydro-3-deoxy-D-arabino-heptonate 7-phosphate <=> 3-Dehydroquinate + Orthophosphate (R03083, EC 4.2.3.4). Catalysed by 3-dehydroquinate synthase: aroB (PABY_07560).
(3) 3-Dehydroquinate <=> 3-Dehydroshikimate. 3-Dehydroquinate <=> 3-Dehydroshikimate + H2O (R03084, EC 4.2.1.10). Catalysed by 3-dehydroquinate dehydratase I: PABY_07550.
(4) 3-Dehydroshikimate <=> Shikimate. Shikimate + NADP+ <=> 3-Dehydroshikimate + NADPH + H+ (R02413, EC 1.1.1.25). Catalysed by shikimate dehydrogenase: PABY_07380.
(5) Shikimate <=> Shikimate 3-phosphate. ATP + Shikimate <=> ADP + Shikimate 3-phosphate (R02412, EC 2.7.1.71). Catalysed by shikimate kinase: PABY_07630.
(6) Shikimate 3-phosphate <=> 5-O-(1-Carboxyvinyl)-3-phosphoshikimate. Phosphoenolpyruvate + Shikimate 3-phosphate <=> Orthophosphate + 5-O-(1-Carboxyvinyl)-3-phosphoshikimate (R03460, EC 2.5.1.19). Catalysed by 3-phosphoshikimate 1-carboxyvinyltransferase: aroA (PABY_07620).
(7) 5-O-(1-Carboxyvinyl)-3-phosphoshikimate <=> Chorismate. 5-O-(1-Carboxyvinyl)-3-phosphoshikimate <=> Chorismate + Orthophosphate (R01714, EC 4.2.3.5). Catalysed by chorismate synthase: aroC (PABY_07610).

[Reaction sequence 3]
(1) Chorismate <=> Anthranilate. Chorismate + Ammonia <=> Anthranilate + Pyruvate + H2O (R00985, EC 4.1.3.27). Catalysed by anthranilate synthase component I: PABY_07480; anthranilate synthase component II: PABY_07470. Alternatively: Chorismate + L-Glutamine <=> Anthranilate + Pyruvate + L-Glutamate (R00986, EC 4.1.3.27). Catalysed by anthranilate synthase component I: PABY_07480; anthranilate synthase component II: PABY_07470.
(2) Anthranilate <=> N-(5-Phospho-D-ribosyl)anthranilate. N-(5-Phospho-D-ribosyl)anthranilate + Diphosphate <=> Anthranilate + 5-Phospho-alpha-D-ribose 1-diphosphate (R01073, EC 2.4.2.18). Catalysed by anthranilate phosphoribosyltransferase: trpD (PABY_07500).
(3) N-(5-Phospho-D-ribosyl)anthranilate <=> 1-(2-Carboxyphenylamino)-1-deoxy-D-ribulose 5-phosphate (R03509, EC 5.3.1.24). Catalysed by phosphoribosylanthranilate isomerase: PABY_07490.
(4) 1-(2-Carboxyphenylamino)-1-deoxy-D-ribulose 5-phosphate <=> Indoleglycerol phosphate. 1-(2-Carboxyphenylamino)-1-deoxy-D-ribulose 5-phosphate <=> Indoleglycerol phosphate + CO2 + H2O (R03508, EC 4.1.1.48). Catalysed by indole-3-glycerol phosphate synthase: trpC (PABY_07460).
(5) Indoleglycerol phosphate <=> L-Tryptophan. L-Serine + Indoleglycerol phosphate <=> L-Tryptophan + D-Glyceraldehyde 3-phosphate + H2O (R02722, EC 4.2.1.20). Catalysed by tryptophan synthase alpha chain: trpA (PABY_07520); tryptophan synthase beta chain: PABY_07510; tryptophan synthase beta chain: PABY_02290.

[Reaction sequence 4]
(1) L-Aspartate <=> 4-Phospho-L-aspartate. ATP + L-Aspartate <=> ADP + 4-Phospho-L-aspartate (R00480, EC 2.7.2.4). Catalysed by aspartate kinase: PABY_01040.
(2) 4-Phospho-L-aspartate <=> L-Aspartate 4-semialdehyde. L-Aspartate 4-semialdehyde + Orthophosphate + NADP+ <=> 4-Phospho-L-aspartate + NADPH + H+ (R02291, EC 1.2.1.11). Catalysed by aspartate-semialdehyde dehydrogenase: asd (PABY_01030).
(3) L-Aspartate 4-semialdehyde <=> L-Homoserine. L-Homoserine + NAD+ <=> L-Aspartate 4-semialdehyde + NADH + H+ (R01773, EC 1.1.1.3). Catalysed by homoserine dehydrogenase: PABY_01050. Alternatively: L-Homoserine + NADP+ <=> L-Aspartate 4-semialdehyde + NADPH + H+ (R01775, EC 1.1.1.3). Catalysed by homoserine dehydrogenase: PABY_01050.
(4) L-Homoserine <=> O-Phospho-L-homoserine. ATP + L-Homoserine <=> ADP + O-Phospho-L-homoserine (R01771, EC 2.7.1.39). Catalysed by homoserine kinase: PABY_20690.
(5) O-Phospho-L-homoserine <=> L-Threonine. O-Phospho-L-homoserine + H2O <=> L-Threonine + Orthophosphate (R01466, EC 4.2.3.1). Catalysed by threonine synthase: thrC (PABY_18530).

[Reaction sequence 5]
(1) 3-Methyl-2-oxobutanoic acid + Acetyl-CoA <=> alpha-Isopropylmalate. alpha-Isopropylmalate + CoA <=> Acetyl-CoA + 3-Methyl-2-oxobutanoic acid + H2O (R01213, EC 2.3.3.13). Catalysed by 2-isopropylmalate synthase: cimA (PABY_04710), lysS_2 (PABY_19090), PABY_22900.
(2) alpha-Isopropylmalate <=> (2R,3S)-3-Isopropylmalate. alpha-Isopropylmalate <=> 2-Isopropylmaleate + H2O (R03968, EC 4.2.1.33). Catalysed by 3-isopropylmalate/(R)-2-methylmalate dehydratase large subunit: leuC (PABY_15320), PABY_22880; 3-isopropylmalate/(R)-2-methylmalate dehydratase small subunit: PABY_15310, leuD (PABY_22960). Then: (2R,3S)-3-Isopropylmalate <=> 2-Isopropylmaleate + H2O (R04001, EC 4.2.1.33). Catalysed by 3-isopropylmalate/(R)-2-methylmalate dehydratase large subunit: leuC, PABY_22880; 3-isopropylmalate/(R)-2-methylmalate dehydratase small subunit: PABY_15310, leuD.
(3) (2R,3S)-3-Isopropylmalate => 4-Methyl-2-oxopentanoate. (2R,3S)-3-Isopropylmalate + NAD+ <=> (2S)-2-Isopropyl-3-oxosuccinate + NADH + H+ (R04426, EC 1.1.1.85). Catalysed by 3-isopropylmalate dehydrogenase: PABY_22890. Then: 4-Methyl-2-oxopentanoate + CO2 <=> (2S)-2-Isopropyl-3-oxosuccinate (R01652). Non-enzymatic.

[Reaction sequence 6]
(1) Dimethylallyl diphosphate + Isopentenyl diphosphate <=> Geranyl diphosphate. Dimethylallyl diphosphate + Isopentenyl diphosphate <=> Diphosphate + Geranyl diphosphate (R01658, EC 2.5.1.1). Catalysed by geranylgeranyl diphosphate synthase, type I: PABY_20500.
(2) Geranyl diphosphate + Isopentenyl diphosphate <=> trans,trans-Farnesyl diphosphate. Geranyl diphosphate + Isopentenyl diphosphate <=> Diphosphate + trans,trans-Farnesyl diphosphate (R02003, EC 2.5.1.10). Catalysed by geranylgeranyl diphosphate synthase, type I: PABY_20500.
(3) trans,trans-Farnesyl diphosphate + Isopentenyl diphosphate <=> Geranylgeranyl diphosphate. trans,trans-Farnesyl diphosphate + Isopentenyl diphosphate <=> Diphosphate + Geranylgeranyl diphosphate (R02061, EC 2.5.1.29). Catalysed by geranylgeranyl diphosphate synthase, type I: PABY_20500.

[Reaction sequence 7 (genes listed for only part of it)]
(1) 5-Phospho-alpha-D-ribose 1-diphosphate <=> 1-(5-Phospho-D-ribosyl)-ATP. 1-(5-Phospho-D-ribosyl)-ATP + Diphosphate <=> ATP + 5-Phospho-alpha-D-ribose 1-diphosphate (R01071, EC 2.4.2.17). Catalysed by ATP phosphoribosyltransferase: hisG (PABY_13030).
(2) 1-(5-Phospho-D-ribosyl)-ATP <=> Phosphoribosyl-AMP. 1-(5-Phospho-D-ribosyl)-ATP + H2O <=> Phosphoribosyl-AMP + Diphosphate (R04035, EC 3.6.1.31). Catalysed by phosphoribosyl-ATP pyrophosphohydrolase: PABY_12820; phosphoribosyl-AMP cyclohydrolase / phosphoribosyl-ATP pyrophosphohydrolase: PABY_12840.
(3) Phosphoribosyl-AMP <=> 5-(5-Phospho-D-ribosylaminoformimino)-1-(5-phosphoribosyl)-imidazole-4-carboxamide. Phosphoribosyl-AMP + H2O <=> 5-(5-Phospho-D-ribosylaminoformimino)-1-(5-phosphoribosyl)-imidazole-4-carboxamide (R04037, EC 3.5.4.19). Catalysed by phosphoribosyl-AMP cyclohydrolase / phosphoribosyl-ATP pyrophosphohydrolase: PABY_12840.
(4) 5-(5-Phospho-D-ribosylaminoformimino)-1-(5-phosphoribosyl)-imidazole-4-carboxamide <=> N-(5'-Phospho-D-1'-ribulosylformimino)-5-amino-1-(5''-phospho-D-ribosyl)-4-imidazolecarboxamide (R04640, EC 5.3.1.16). Catalysed by phosphoribosylformimino-5-aminoimidazole carboxamide ribotide isomerase: hisA (PABY_13020).
(5) N-(5'-Phospho-D-1'-ribulosylformimino)-5-amino-1-(5''-phospho-D-ribosyl)-4-imidazolecarboxamide <=> D-erythro-1-(Imidazol-4-yl)glycerol 3-phosphate. N-(5'-Phospho-D-1'-ribulosylformimino)-5-amino-1-(5''-phospho-D-ribosyl)-4-imidazolecarboxamide + L-Glutamine <=> D-erythro-1-(Imidazol-4-yl)glycerol 3-phosphate + 1-(5'-Phosphoribosyl)-5-amino-4-imidazolecarboxamide + L-Glutamate (R04558, EC 4.3.2.10). Catalysed by imidazole glycerol-phosphate synthase subunit HisF: hisF (PABY_12800); imidazole glycerol-phosphate synthase subunit HisH: hisH (PABY_12830).
(6) D-erythro-1-(Imidazol-4-yl)glycerol 3-phosphate <=> 3-(Imidazol-4-yl)-2-oxopropyl phosphate. D-erythro-1-(Imidazol-4-yl)glycerol 3-phosphate <=> 3-(Imidazol-4-yl)-2-oxopropyl phosphate + H2O (R03457, EC 4.2.1.19). Catalysed by imidazoleglycerol-phosphate dehydratase: hisBd (PABY_12910).
(7) 3-(Imidazol-4-yl)-2-oxopropyl phosphate <=> L-Histidinol phosphate. L-Histidinol phosphate + 2-Oxoglutarate <=> 3-(Imidazol-4-yl)-2-oxopropyl phosphate + L-Glutamate (R03243, EC 2.6.1.9). Catalysed by histidinol-phosphate aminotransferase: hisC (PABY_19010).
(8) L-Histidinol phosphate <=> L-Histidinol. Reaction R03013. No gene is listed for this step.
(9) L-Histidinol <=> L-Histidinal. L-Histidinol + NAD+ <=> L-Histidinal + NADH + H+ (R03012, EC 1.1.1.23). Catalysed by histidinol dehydrogenase: hisD (PABY_12810).
(10) L-Histidinal <=> L-Histidine. L-Histidinal + H2O + NAD+ <=> L-Histidine + NADH + H+ (R01163, EC 1.1.1.23). Catalysed by histidinol dehydrogenase: hisD.

[Reaction sequence 8 (genes listed for only part of it)]
(1) Pyruvate <=> (S)-2-Acetolactate. (S)-2-Acetolactate + CO2 <=> 2 Pyruvate (R00226, EC 2.2.1.6). Catalysed by acetolactate synthase I/II/III large subunit: ilvB (PABY_22920); acetolactate synthase II small subunit: PABY_22930.
(2) (S)-2-Acetolactate <=> 3-Hydroxy-3-methyl-2-oxobutanoic acid (R05071, EC 1.1.1.86). Catalysed by ketol-acid reductoisomerase: ilvC (PABY_22940).
(3) 3-Hydroxy-3-methyl-2-oxobutanoic acid <=> (R)-2,3-Dihydroxy-3-methylbutanoate. (R)-2,3-Dihydroxy-3-methylbutanoate + NADP+ <=> 3-Hydroxy-3-methyl-2-oxobutanoic acid + NADPH + H+ (R04440, EC 1.1.1.86). Catalysed by ketol-acid reductoisomerase: ilvC.
  Alternative to steps 2-3: (S)-2-Acetolactate => (R)-2,3-Dihydroxy-3-methylbutanoate. (R)-2,3-Dihydroxy-3-methylbutanoate + NADP+ <=> (S)-2-Acetolactate + NADPH + H+ (R04439, EC 1.1.1.86). Catalysed by ketol-acid reductoisomerase: ilvC.
(4) (R)-2,3-Dihydroxy-3-methylbutanoate <=> 3-Methyl-2-oxobutanoic acid. (R)-2,3-Dihydroxy-3-methylbutanoate <=> 3-Methyl-2-oxobutanoic acid + H2O (R04441, EC 4.2.1.9). Catalysed by dihydroxy-acid dehydratase: ilvD (PABY_22950).
(5) 3-Methyl-2-oxobutanoic acid <=> L-Valine. Reaction R01214. No gene is listed for this step.
(6) New starting compound: 2-Oxobutanoate <=> (S)-2-Aceto-2-hydroxybutanoate. Pyruvate + 2-Oxobutanoate <=> (S)-2-Aceto-2-hydroxybutanoate + CO2 (R08648, EC 2.2.1.6). Catalysed by acetolactate synthase I/II/III large subunit: ilvB; acetolactate synthase II small subunit: PABY_22930.
(7) (S)-2-Aceto-2-hydroxybutanoate <=> (R)-3-Hydroxy-3-methyl-2-oxopentanoate (R05069, EC 1.1.1.86). Catalysed by ketol-acid reductoisomerase: ilvC.
(8) (R)-3-Hydroxy-3-methyl-2-oxopentanoate <=> (R)-2,3-Dihydroxy-3-methylpentanoate. (R)-2,3-Dihydroxy-3-methylpentanoate + NADP+ <=> (R)-3-Hydroxy-3-methyl-2-oxopentanoate + NADPH + H+ (R05068, EC 1.1.1.86). Catalysed by ketol-acid reductoisomerase: ilvC.
(9) (R)-2,3-Dihydroxy-3-methylpentanoate <=> (S)-3-Methyl-2-oxopentanoic acid. (R)-2,3-Dihydroxy-3-methylpentanoate <=> (S)-3-Methyl-2-oxopentanoic acid + H2O (R05070, EC 4.2.1.9). Catalysed by dihydroxy-acid dehydratase: ilvD.
(10) (S)-3-Methyl-2-oxopentanoic acid <=> L-Isoleucine. Reaction R02199. No gene is listed for this step.

[Reaction sequence 9 (genes listed for only part of it)]
(1) L-Glutamyl-tRNA(Glu) <=> (S)-4-Amino-5-oxopentanoate. L-Glutamyl-tRNA(Glu) + NADPH + H+ <=> (S)-4-Amino-5-oxopentanoate + tRNA(Glu) + NADP+ (R04109, EC 1.2.1.70). Catalysed by glutamyl-tRNA reductase: hemA (PABY_04930).
(2) (S)-4-Amino-5-oxopentanoate <=> 5-Aminolevulinate. 5-Aminolevulinate <=> (S)-4-Amino-5-oxopentanoate (R02272, EC 5.4.3.8). Catalysed by glutamate-1-semialdehyde 2,1-aminomutase: hemL (PABY_15600).
(3) 5-Aminolevulinate <=> Porphobilinogen. 2 5-Aminolevulinate <=> Porphobilinogen + 2 H2O (R00036, EC 4.2.1.24). Catalysed by porphobilinogen synthase: hemB (PABY_20900).
(4) Porphobilinogen <=> Hydroxymethylbilane. 4 Porphobilinogen + H2O <=> Hydroxymethylbilane + 4 Ammonia (R00084, EC 2.5.1.61). Catalysed by hydroxymethylbilane synthase: hemC (PABY_15590).
(5) Hydroxymethylbilane <=> Uroporphyrinogen III. Hydroxymethylbilane <=> Uroporphyrinogen III + H2O (R03165, EC 4.2.1.75). Catalysed by uroporphyrinogen-III synthase: PABY_15570.
(6) Uroporphyrinogen III <=> Precorrin 2. 2 S-Adenosyl-L-methionine + Uroporphyrinogen III <=> 2 S-Adenosyl-L-homocysteine + Precorrin 2 (R03194, EC 2.1.1.107). Catalysed by uroporphyrin-III C-methyltransferase: cobA (PABY_15580).
(7) Precorrin 2 <=> Sirohydrochlorin. Precorrin 2 + NAD+ <=> Sirohydrochlorin + NADH + H+ (R03947, EC 1.3.1.76). Catalysed by precorrin-2 dehydrogenase: PABY_22660.
(8) Sirohydrochlorin <=> Siroheme. Reaction R02864. No gene is listed for this step.

[Reaction sequence 10 (genes listed for only part of it)]
(1) Ammonia <=> L-Glutamine. ATP + L-Glutamate + Ammonia <=> ADP + Orthophosphate + L-Glutamine (R00253, EC 6.3.1.2). Catalysed by glutamine synthetase: glnA (PABY_09880).
(2) L-Glutamine <=> Carbamoyl phosphate. 2 ATP + L-Glutamine + HCO3- + H2O <=> 2 ADP + Orthophosphate + L-Glutamate + Carbamoyl phosphate (R00575, EC 6.3.5.5). Catalysed by carbamoyl-phosphate synthase large subunit: carB (PABY_00980), PABY_19470; carbamoyl-phosphate synthase small subunit: carA (PABY_00990).
(3) Carbamoyl phosphate <=> L-Citrulline. Carbamoyl phosphate + L-Ornithine <=> Orthophosphate + L-Citrulline (R01398, EC 2.1.3.3). Catalysed by ornithine carbamoyltransferase: argF (PABY_09800).
(4) L-Citrulline <=> N-(L-Arginino)succinate. ATP + L-Citrulline + L-Aspartate <=> AMP + Diphosphate + N-(L-Arginino)succinate (R01954, EC 6.3.4.5). Catalysed by argininosuccinate synthase: PABY_01010.
(5) N-(L-Arginino)succinate <=> L-Arginine. N-(L-Arginino)succinate <=> Fumarate + L-Arginine (R01086, EC 4.3.2.1). Catalysed by argininosuccinate lyase: argH (PABY_01000).
(6) L-Arginine <=> CO2 + Ammonia. Reaction R13308. No gene is listed for this step.

[Reaction sequence 11]
(1) Chorismate <=> Prephenate (R01715, EC 5.4.99.5). Catalysed by chorismate mutase / prephenate dehydratase: PABY_14420; chorismate mutase / prephenate dehydrogenase: PABY_07600.
(2) Prephenate <=> Phenylpyruvate. Prephenate <=> Phenylpyruvate + H2O + CO2 (R01373, EC 4.2.1.51). Catalysed by chorismate mutase / prephenate dehydratase: PABY_14420.
(3) Phenylpyruvate <=> L-Phenylalanine. L-Phenylalanine + 2-Oxoglutarate <=> Phenylpyruvate + L-Glutamate (R00694, EC 2.6.1.1, 2.6.1.9). Catalysed by aspartate aminotransferase: PABY_07280; histidinol-phosphate aminotransferase: hisC.

[Reaction sequence 12 (genes listed for only part of it)]
(1) Siroheme <=> 12,18-Didecarboxysiroheme. Reaction R12000. No gene is listed for this step.
(2) 12,18-Didecarboxysiroheme <=> Fe-coproporphyrin III (R12001). Catalysed by Fe-coproporphyrin III synthase: PABY_03320.
(3) Fe-coproporphyrin III <=> Heme. Fe-coproporphyrin III + 2 S-Adenosyl-L-methionine <=> Heme + 2 CO2 + 2 5'-Deoxyadenosine + 2 L-Methionine (R12002, EC 1.3.98.6). Catalysed by AdoMet-dependent heme synthase: PABY_03300, PABY_17500.

[Further reactions]
  L-Glutamate <=> L-Glutamyl-tRNA(Glu). tRNA(Glu) + L-Glutamate + ATP <=> L-Glutamyl-tRNA(Glu) + Diphosphate + AMP (R05578, EC 6.1.1.17). Catalysed by glutamyl-tRNA synthetase: PABY_20480.
  D-Ribulose 1,5-bisphosphate <=> 2-Phosphoglycolate + 3-Phospho-D-glycerate. D-Ribulose 1,5-bisphosphate + Oxygen <=> 3-Phospho-D-glycerate + 2-Phosphoglycolate (R03140, EC 4.1.1.39). Catalysed by ribulose-bisphosphate carboxylase large chain: rbcL (PABY_14840).
  2-Phosphoglycolate <=> Glycolate. 2-Phosphoglycolate + H2O <=> Glycolate + Orthophosphate (R01334, EC 3.1.3.18). Catalysed by phosphoglycolate phosphatase: PABY_19780; phosphoglycolate phosphatase: PABY_14860.
  Glycolate + Oxygen <=> Glyoxylate + Hydrogen peroxide (R00475, EC 1.1.3.15). Catalysed by glycolate dehydrogenase FAD-linked subunit: glcD (PABY_10550).
  Glyoxylate + L-Glutamate <=> 2-Oxoglutarate + Glycine. Glycine + 2-Oxoglutarate <=> Glyoxylate + L-Glutamate (R00372, EC 2.6.1.-). Catalysed by 2-aminoadipate transaminase: PABY_22100.
  Glycine <=> L-Serine. 5,10-Methylenetetrahydrofolate + Glycine + H2O <=> Tetrahydrofolate + L-Serine (R00945, EC 2.1.2.1). Catalysed by glycine hydroxymethyltransferase: PABY_09290.
  Hydroxypyruvate <=> D-Glycerate. D-Glycerate + NAD+ <=> Hydroxypyruvate + NADH + H+ (R01388, EC 1.1.1.26). Catalysed by glyoxylate reductase: gyaR (PABY_15900).
  Glycine <=> Ammonia. Glycine + Tetrahydrofolate + NAD+ <=> 5,10-Methylenetetrahydrofolate + Ammonia + CO2 + NADH + H+ (R01221, EC 1.4.1.27). Catalysed by glycine cleavage system P protein (glycine dehydrogenase) subunit 1: gcvPA (PABY_10380); glycine cleavage system P protein (glycine dehydrogenase) subunit 2: gcvPB (PABY_10370); dihydrolipoyl dehydrogenase: lpdA (PABY_07530); glycine cleavage system T protein (aminomethyltransferase): gcvT (PABY_15540); glycine cleavage system H protein: gcvH (PABY_14440).
  D-Ribulose 5-phosphate <=> L-3,4-Dihydroxybutan-2-one 4-phosphate. D-Ribulose 5-phosphate <=> L-3,4-Dihydroxybutan-2-one 4-phosphate + Formate (R07281, EC 4.1.99.12). Catalysed by 3,4-dihydroxy 2-butanone 4-phosphate synthase: PABY_20320.
  5-Amino-6-(1-D-ribitylamino)uracil + L-3,4-Dihydroxybutan-2-one 4-phosphate <=> 6,7-Dimethyl-8-(D-ribityl)lumazine. 5-Amino-6-(1-D-ribitylamino)uracil + L-3,4-Dihydroxybutan-2-one 4-phosphate <=> 6,7-Dimethyl-8-(D-ribityl)lumazine + 2 H2O + Orthophosphate (R04457, EC 2.5.1.78). Catalysed by 6,7-dimethyl-8-ribityllumazine synthase: ribH (PABY_20300).
  6,7-Dimethyl-8-(D-ribityl)lumazine <=> Riboflavin. 2 6,7-Dimethyl-8-(D-ribityl)lumazine <=> Riboflavin + 5-Amino-6-(1-D-ribitylamino)uracil (R00066, EC 2.5.1.9). Catalysed by riboflavin synthase: ribC (PABY_20310).
  FMN <=> FAD. ATP + FMN <=> Diphosphate + FAD (R00161, EC 2.7.7.2). Catalysed by FAD synthetase: PABY_03570.
  Demethylmenaquinol <=> Menaquinol. Demethylmenaquinol + S-Adenosyl-L-methionine <=> Menaquinol + S-Adenosyl-L-homocysteine (R09736, EC 2.1.1.163). Catalysed by demethylmenaquinone methyltransferase / 2-methoxy-6-polyprenyl-1,4-benzoquinol methylase: PABY_03370.
  4-Hydroxybenzoate + all-trans-Polyprenyl diphosphate <=> 4-Hydroxy-3-polyprenylbenzoate. all-trans-Polyprenyl diphosphate + 4-Hydroxybenzoate <=> 4-Hydroxy-3-polyprenylbenzoate + Diphosphate (R05000, EC 2.5.1.39). Catalysed by 4-hydroxybenzoate polyprenyltransferase: ubiA (PABY_19140).
  4-Hydroxy-3-polyprenylbenzoate <=> 2-Polyprenylphenol. 2-Polyprenylphenol + CO2 <=> 4-Hydroxy-3-polyprenylbenzoate (R04985, EC 4.1.1.98). Catalysed by 4-hydroxy-3-polyprenylbenzoate decarboxylase: PABY_19160; flavin prenyltransferase: PABY_03380.
  2-Methoxy-6-all-trans-polyprenyl-1,4-benzoquinol <=> 5-Methoxy-2-methyl-3-(all-trans-polyprenyl)benzene-1,4-diol. S-Adenosyl-L-methionine + 2-Methoxy-6-all-trans-polyprenyl-1,4-benzoquinol <=> S-Adenosyl-L-homocysteine + 5-Methoxy-2-methyl-3-(all-trans-polyprenyl)benzene-1,4-diol (R09737, EC 2.1.1.201). Catalysed by demethylmenaquinone methyltransferase / 2-methoxy-6-polyprenyl-1,4-benzoquinol methylase: PABY_03370.
  D-Fructose 6-phosphate <=> D-Mannose 6-phosphate. D-Mannose 6-phosphate <=> D-Fructose 6-phosphate (R00772, EC 5.3.1.8). Catalysed by glucose/mannose-6-phosphate isomerase: PABY_06850.
  D-Mannose 6-phosphate <=> D-Mannose 1-phosphate (R01818, EC 5.4.2.8). Catalysed by phosphomannomutase / phosphoglucomutase: glmM (PABY_07830).
  D-Mannose 1-phosphate <=> GDP-mannose. GTP + D-Mannose 1-phosphate <=> Diphosphate + GDP-mannose (R00885, EC 2.7.7.13). Catalysed by mannose-1-phosphate guanylyltransferase: PABY_19400.
  Indoleglycerol phosphate <=> Indole. Indoleglycerol phosphate <=> Indole + D-Glyceraldehyde 3-phosphate (R02340, EC 4.2.1.20). Catalysed by tryptophan synthase alpha chain: trpA; tryptophan synthase beta chain: PABY_07510; tryptophan synthase beta chain: PABY_02290.
  L-Methionine <=> S-Adenosyl-L-methionine. Orthophosphate + Diphosphate + S-Adenosyl-L-methionine <=> ATP + L-Methionine + H2O (R00177, EC 2.5.1.6). Catalysed by S-adenosylmethionine synthetase: PABY_03780.
  Acetyl-CoA + Oxaloacetate <=> Citrate. Citrate + CoA <=> Acetyl-CoA + H2O + Oxaloacetate (R00351, EC 2.3.3.3). Catalysed by citrate (Re)-synthase: PABY_15330.

The pathway described above: Biosynthesis of secondary metabolites - Pyrodictium abyssi
KEGG pathway pabi01110
Class: Pathway map
